Lactobacillus iners LEAF 2052A-d (Tjmoutinho/Lactobacillus): Atrazine degradation
Organism: Lactobacillus iners
4 reactions and 2 genes.
The model file names no subsystems; reactions are grouped by the subsystem or pathway that their identifiers have in BiGG, VMH, KEGG or MetaCyc, so a group may be only a fragment of its pathway.

1. rxn04779 (rxn04779_c), EC 3.5.4.-
   H2O + H+ + Cyromazine ⇌ NH3 + N-Cyclopropylammeline  (cytosol)
   Genes: 879302_._3_._peg_._829

2. rxn04780 (rxn04780_c), EC 3.5.4.-
   H2O + H+ + N-Cyclopropylammeline ⇌ NH3 + N-Cyclopropylammelide  (cytosol)
   Genes: 879302_._3_._peg_._829

3. rxn04781 (rxn04781_c), EC 3.5.4.-
   H2O + H+ + N-Cyclopropylammelide ⇌ Cyanuric acid + Cyclopropylamine  (cytosol)
   Genes: 879302_._3_._peg_._829

4. biuret amidohydrolase (rxn03849_c), EC 3.5.1.84
   H2O + Biuret ⇌ NH3 + Allophanate  (cytosol)
   Genes: 879302_._3_._peg_._760

Genes: 879302_._3_._peg_._829, 879302_._3_._peg_._760